One subsystem of AGORA2 Erysipelotrichaceae bacterium 2 2 44A, a genome-scale metabolic model of Erysipelotrichaceae bacterium 2 2 44A, version 2.01: 116 reactions and 118 genes.

1. Demand for ATP, Cytosolic
   ATP + Water → ADP + proton + hydrogenphosphate  (cytosol)

2. DNA replication
   → DNA replication  (cytosol)
   Genes: HMPREF9022_RS09920 and unknown gene and HMPREF9022_RS10035 and HMPREF9022_RS09900 and HMPREF9022_RS07435 and HMPREF9022_RS08790 and HMPREF9022_RS12425 and HMPREF9022_RS09915 and HMPREF9022_RS05750 and HMPREF9022_RS15885 and HMPREF9022_RS08470 and HMPREF9022_RS08815 and HMPREF9022_RS15890 and HMPREF9022_RS09935 and HMPREF9022_RS09895 and unknown gene and (HMPREF9022_RS23880 or HMPREF9022_RS07295 or HMPREF9022_RS03330 or HMPREF9022_RS14055 or HMPREF9022_RS21850 or HMPREF9022_RS13715 or HMPREF9022_RS12400 or HMPREF9022_RS15255) and (HMPREF9022_RS04640 or HMPREF9022_RS12370) and HMPREF9022_RS08475 and (HMPREF9022_RS14925 or HMPREF9022_RS18245 or HMPREF9022_RS15410 or HMPREF9022_RS18335 or HMPREF9022_RS08220) and HMPREF9022_RS08410 and HMPREF9022_RS08405 and (HMPREF9022_RS08750 or HMPREF9022_RS18045)

3. Protein biosynthesis
   → Protein biosynthesis  (cytosol)
   Genes: unknown gene and HMPREF9022_RS16305 and HMPREF9022_RS00170 and HMPREF9022_RS00120 and HMPREF9022_RS00035 and HMPREF9022_RS05835 and HMPREF9022_RS00080 and unknown gene and HMPREF9022_RS00095 and HMPREF9022_RS07845 and HMPREF9022_RS15905 and HMPREF9022_RS07365 and HMPREF9022_RS00135 and HMPREF9022_RS20230 and HMPREF9022_RS00160 and HMPREF9022_RS08350 and HMPREF9022_RS00100 and HMPREF9022_RS15900 and HMPREF9022_RS07455 and unknown gene and HMPREF9022_RS00105 and HMPREF9022_RS11500 and HMPREF9022_RS05370 and HMPREF9022_RS07820 and HMPREF9022_RS19205 and HMPREF9022_RS14830 and HMPREF9022_RS11575 and HMPREF9022_RS08725 and HMPREF9022_RS00110 and HMPREF9022_RS07550 and HMPREF9022_RS08735 and HMPREF9022_RS08860 and HMPREF9022_RS07840 and HMPREF9022_RS09925 and HMPREF9022_RS22630 and HMPREF9022_RS07505 and HMPREF9022_RS06860 and HMPREF9022_RS00200 and HMPREF9022_RS22635 and HMPREF9022_RS04785 and HMPREF9022_RS00145 and HMPREF9022_RS07300 and HMPREF9022_RS21855 and HMPREF9022_RS00130 and HMPREF9022_RS11310 and HMPREF9022_RS00165 and HMPREF9022_RS00125 and HMPREF9022_RS22625 and HMPREF9022_RS00030 and HMPREF9022_RS13530 and HMPREF9022_RS00090 and HMPREF9022_RS08585 and HMPREF9022_RS06790 and HMPREF9022_RS00115 and HMPREF9022_RS00220 and HMPREF9022_RS06865 and HMPREF9022_RS21870 and HMPREF9022_RS07390 and HMPREF9022_RS18160 and HMPREF9022_RS00205 and HMPREF9022_RS00210 and HMPREF9022_RS00085 and HMPREF9022_RS07525 and HMPREF9022_RS21845 and HMPREF9022_RS00155 and HMPREF9022_RS19070 and HMPREF9022_RS20225 and (HMPREF9022_RS08165 or HMPREF9022_RS13550) and HMPREF9022_RS00175 and HMPREF9022_RS14825 and HMPREF9022_RS15910 and HMPREF9022_RS07600 and HMPREF9022_RS00140 and HMPREF9022_RS00150 and HMPREF9022_RS02140 and unknown gene and HMPREF9022_RS25070

4. RNA transcription
   → RNA transcription  (cytosol)
   Genes: HMPREF9022_RS00215 and HMPREF9022_RS20590 and HMPREF9022_RS21925 and HMPREF9022_RS22645 and unknown gene and HMPREF9022_RS08215 and HMPREF9022_RS22650 and HMPREF9022_RS09880 and HMPREF9022_RS04850 and HMPREF9022_RS07380 and unknown genes and HMPREF9022_RS08575

Boundary reactions, cytosol, leaves the system: 4-Hydroxy-benzyl alcohol; 5-deoxyribose; Hydroquinone; Sodium.

Boundary reactions, cytosol, both ways: 4,5-dihydroxy-2,3-pentanedione; Produced biomass; Peptidoglycan polymer (n-1 subunits).

Boundary reactions, extracellular space, both ways: meso-2,6-Diaminoheptanedioate; 7-Aminoclonazepam; Acetate; Acetaldehyde; N-acetyl-D-glucosamine; Adenosylcobalamin; L-alanyl-L-aspartate; L-alanyl-L-glutamine; L-alanyl-L-glutamate; L-alanylglycine; L-alanyl-L-histidine; L-alanyl-L-leucine; L-alanyl-L-threonine; 7-Amino Nitrozepam; L-arabinose; Arbutin; Biotin; calcium(2+); Cob(I)alamin; Cob(II)alamin; Cadmium; cellobiose; L-cysteinylglycine; Chloramphenicol; Chloride; Carbon dioxide; Co2+; chromate; Cu2+; Clonazepam; Gemcitabine; 2,2-Difluorodeoxyuridine; 2-deoxy-D-ribose; Ethanol; Fe2+; Fe3+; Folate; Formate; D-Fructose; Fumarate; galactitol; D-Glucosamine; D-glucose; L-glutamine; Glycyl-L-asparagine; Glycyl-L-aspartate; glycine betaine; Glycerol 3-phosphate; Gly-Cys; Glycyl-L-glutamine; Glycyl-L-glutamate; Glycylleucine; Glycyl-L-methionine; Glycylphenylalanine; Glycylproline; Glycyl-L-tyrosine; proton; Water; Hg2+; Hypoxanthine; L-isoleucine; potassium; D-lactate; L-leucine; Maltose; D-Mannose; D-Methionine; L-methionine; L-methionyl-L-alanine; L-methionine-R-sulfoxide; L-Methionine Sulfoxide; magnesium; Mn2+; D-Mannitol; Menaquinone 7; Sodium; Nitrosochloramphenicol; Ammonium; NMN; Nitrate; Nitrazepam, Benzalin, Neozepam; O2; Lead; L-phenylalanine; Protoheme; hydrogenphosphate; (R)-Pantothenate; Phenylpropanoate; L-proline; Putrescine; D-ribose; Riboflavin; Salicin; D-glucitol; sulfate; Spermidine; Succinate; Sucrose; Taurine; Thiamin; Trehalose; L-tyrosine; uracil; L-valine; Zinc.

Subsystem: Exchange/demand reaction